Path2Models BMID000000140840: Benzoate degradation
Organism: Helicobacter pylori (strain G27)
5 reactions and 3 genes.
The model assigns no subsystems; reactions are grouped by the KEGG pathway of their KEGG reaction, so a group may be only a fragment of its pathway. Arrows are two-way because the pipeline did not curate directions.

- CoA + acetoacetyl-CoA(4-) <=> 2 acetyl-CoA(4-) in the intracellular. Acetyl-CoA:acetyl-CoA C-acetyltransferase (EC 2.3.1.16, 2.3.1.9), encoded by HPG27_646. KEGG R00238.
- H(+) + NADH(2-) + acetyl-CoA(4-) <=> CoA + acetaldehyde + NAD(+) in the intracellular. acetaldehyde:NAD+ oxidoreductase (CoA-acetylating) (EC 1.2.1.10), no gene assigned. KEGG R00228.
- H(+) + 2-Hydroxymuconate semialdehyde <=> H(+) + catechol + dioxygen in the intracellular. Catechol:oxygen 2,3-oxidoreductase (decyclizing) (EC 1.13.11.2), no gene assigned. KEGG R00816.
- 2-Hydroxymuconate semialdehyde + H2O <=> H(+) + formate + 2-Hydroxy-2,4-pentadienoate in the intracellular. 2-hydroxymuconate-semialdehyde formylhydrolase (EC 3.7.1.9), encoded by MetaCyc_GC38_707_MONOMER. KEGG R02604.
- (3E)-2-oxohex-3-enedioate <=> (3E)-2-oxohex-3-enedioate in the intracellular. R03966 (EC 5.3.2.-, 5.3.2.6), encoded by HPG27_873. KEGG R03966.

Genes: HPG27_646, HPG27_873, MetaCyc_GC38_707_MONOMER